Xylella fastidiosa 9a5c (ModelSEED/ProjectNotebooks): Porphyrin and chlorophyll metabolism
Organism: Xylella fastidiosa 9a5c
15 reactions and 12 genes.
The model file names no subsystems; reactions are grouped by the subsystem or pathway that their identifiers have in BiGG, VMH, KEGG or MetaCyc, so a group may be only a fragment of its pathway.

1. (S)-4-Amino-5-oxopentanoate 4,5-aminomutase (rxn01629), EC 5.4.3.8
   5-Aminolevulinate <=> L-Glutamate1-semialdehyde  (cytosol)
   Genes: peg_2288

2. L-glutamate-semialdehyde: NADP+ (rxn06591), EC 1.2.1.70
   H+ + NADPH + L-Glutamyl-tRNA-Glu <=> L-Glutamate1-semialdehyde + tRNA-Glu + NADP  (cytosol)
   Genes: peg_2632

3. L-Glutamate:tRNA(Glu) ligase (AMP-forming) (rxn06937), EC 6.1.1.17, 6.1.1.24
   ATP + H+ + tRNA-Glu + L-Glutamate => PPi + AMP + L-Glutamyl-tRNA-Glu  (cytosol)
   Genes: peg_819

4. 5-Aminolevulinate hydro-lyase(adding 5-aminolevulinate and (rxn00029), EC 4.2.1.24
   2 5-Aminolevulinate => 2 H2O + Porphobilinogen + H+  (cytosol)
   Genes: peg_2292

5. Porphobilinogen ammonia-lyase (polymerizing) (rxn00060), EC 2.5.1.61, 4.3.1.8
   H2O + 4 Porphobilinogen => 4 NH3 + Hydroxymethylbilane  (cytosol)
   Genes: peg_1623

6. Hydroxymethylbilane hydro-lyase(cyclizing) (rxn02264), EC 4.2.1.75
   Hydroxymethylbilane <=> H2O + UroporphyrinogenIII  (cytosol)
   Genes: peg_1794

7. S-Adenosyl-L-methionine:uroporphyrin-III C-methyltransferase (rxn02287), EC 2.1.1.107
   UroporphyrinogenIII + 2 S-Adenosyl-L-methionine <=> 2 H+ + 2 S-Adenosyl-homocysteine + Precorrin 2  (cytosol)
   Genes: peg_829

8. S-Adenosyl-L-methionine:uroporphyrin-III C-methyltransferase (rxn02774), EC 1.3.1.76
   NAD + Precorrin 2 <=> H+ + NADH + Sirohydrochlorin  (cytosol)
   Genes: peg_829

9. S-Adenosyl-L-methionine:uroporphyrin-III C-methyltransferase (rxn02056), EC 4.99.1.4
   2 H+ + Siroheme <=> Sirohydrochlorin + Fe2+  (cytosol)
   Genes: peg_829

10. Protoporphyrin ferro-lyase (rxn00224), EC 4.99.1.1
   Protoporphyrin + Fe2+ <=> 2 H+ + Heme  (cytosol)
   Genes: peg_563

11. Heme O synthase (rxn08707), EC 2.5.1.-
   H2O + Farnesyldiphosphate + Heme <=> PPi + hemeO  (cytosol)
   Genes: peg_1356

12. Uroporphyrinogen-III carboxy-lyase (rxn02288), EC 4.1.1.37
   UroporphyrinogenIII + 4 H+ <=> 4 CO2 + CoproporphyrinogenIII  (cytosol)
   Genes: peg_1328

13. Coproporphyrinogen:oxygen oxidoreductase(decarboxylating) (rxn02303), EC 1.3.3.3
   2 H+ + O2 + CoproporphyrinogenIII <=> 2 CO2 + 2 H2O + ProtoporphyrinogenIX  (cytosol)
   Genes: peg_17

14. Protoporphyrinogen-IX:oxygen oxidoreductase (rxn02304), EC 1.3.3.4
   2 ProtoporphyrinogenIX + 3 O2 <=> 6 H2O + 2 Protoporphyrin  (cytosol)
   Genes: GAP

15. Uroporphyrinogen I carboxy-lyase (rxn03384), EC 4.1.1.37
   UroporphyrinogenI + 4 H+ <=> 4 CO2 + CoproporphyrinogenI  (cytosol)
   Genes: peg_1328